Base excision repair - Dechloromonas sp. TW-R-39-2
KEGG pathway dech03410
Organism: Dechloromonas sp. TW-R-39-2 (Prokaryotes > Bacteria > Betaproteobacteria > Dechloromonas)
Genes are placed on KEGG's reference pathway by orthology. The organism may not use every step.
Class: Genetic Information Processing > Replication and repair

Genes:
- nth (GBK02_12885): endonuclease III [K10773; EC 3.2.2.-, 4.2.99.18]
- mutY (GBK02_02105): A/G-specific adenine glycosylase [K03575; EC 3.2.2.31]
- mutM (GBK02_16495): bifunctional DNA-formamidopyrimidine glycosylase/DNA-(apurinic or apyrimidinic site) lyase [K10563; EC 3.2.2.23, 4.2.99.18]
- GBK02_13845: DNA-3-methyladenine glycosylase 2 family protein [K01247; EC 3.2.2.21]
- tag (GBK02_11720): DNA-3-methyladenine glycosylase I [K01246; EC 3.2.2.20]
- GBK02_09845: uracil-DNA glycosylase [K21929; EC 3.2.2.27]
- GBK02_10210: uracil-DNA glycosylase [K21929; EC 3.2.2.27]
- xth (GBK02_02340): exodeoxyribonuclease III [K01142; EC 3.1.11.2]
- xth (GBK02_16120): exodeoxyribonuclease III [K01142; EC 3.1.11.2]
- polA (GBK02_02535): DNA polymerase I [K02335; EC 2.7.7.7]
- recJ (GBK02_08435): single-stranded-DNA-specific exonuclease RecJ [K07462; EC 3.1.-.-]
- ligA (GBK02_09505): NAD-dependent DNA ligase LigA [K01972; EC 6.5.1.2]
